# Cationic antimicrobial peptide (CAMP) resistance - Clostridium botulinum A ATCC 19397
KEGG pathway cba01503
Organism: Clostridium botulinum A ATCC 19397 (Prokaryotes > Bacteria > Clostridia > Clostridium)
Genes are placed on KEGG's reference pathway by orthology. The organism may not use every step.
Class: Human Diseases > Drug resistance: antimicrobial

Genes:
* CLB_1449: N-acetylmuramoyl-L-alanine amidase [K01448; EC 3.5.1.28]
* CLB_1457: N-acetylmuramoyl-L-alanine amidase [K01448; EC 3.5.1.28]
* CLB_2950: N-acetylmuramoyl-L-alanine amidase [K01448; EC 3.5.1.28]
* CLB_3041: putative N-acetylmuramoyl-L-alanine amidase [K01448; EC 3.5.1.28]
* CLB_3139: putative N-acetylmuramoyl-L-alanine amidase [K01448; EC 3.5.1.28]
* CLB_3140: putative N-acetylmuramoyl-L-alanine amidase [K01448; EC 3.5.1.28]
* cwlD (CLB_3499): N-acetylmuramoyl-L-alanine amidase CwlD [K01448; EC 3.5.1.28]
* CLB_0936: ErfK/YbiS/YcfS/YnhG family protein [K19236]
* CLB_3215: ErfK/YbiS/YcfS/YnhG family protein [K19236]
* CLB_3622: putative protease [K04771; EC 3.4.21.107]
